Cardiolipin Biosynthesis CL(i-14:0/i-12:0/i-13:0/a-21:0)[rac] (SMP0432270)

Organism: Mus musculus
Category: Metabolite Pathway / Metabolic

Summary:
Cardiolipin (CL) is an important component of the inner mitochondrial membrane where it constitutes about 20% of the total lipid composition. It is essential for the optimal function of numerous enzymes that are involved in mitochondrial energy metabolism (Wikipedia). Cardiolipin biosynthesis occurs mainly in the mitochondria, but there also exists an alternative synthesis route for CDP-diacylglycerol that takes place in the endoplasmic reticulum. This second route may supplement this pathway. All membrane-localized enzymes are coloured dark green in the image. First, dihydroxyacetone phosphate (or glycerone phosphate) from glycolysis is used by the cytosolic enzyme glycerol-3-phosphate dehydrogenase [NAD(+)] to synthesize sn-glycerol 3-phosphate. Second, the mitochondrial outer membrane enzyme glycerol-3-phosphate acyltransferase esterifies an acyl-group to the sn-1 position of sn-glycerol 3-phosphate to form 1-acyl-sn-glycerol 3-phosphate (lysophosphatidic acid or LPA). Third, the enzyme 1-acyl-sn-glycerol-3-phosphate acyltransferase converts LPA into phosphatidic acid (PA or 1,2-diacyl-sn-glycerol 3-phosphate) by esterifying an acyl-group to the sn-2 position of the glycerol backbone. PA is then transferred to the inner mitochondrial membrane to continue cardiolipin synthesis. Fourth, magnesium-dependent phosphatidate cytidylyltransferase catalyzes the conversion of PA into CDP-diacylglycerol. Fifth, CDP-diacylglycerol--glycerol-3-phosphate 3-phosphatidyltransferase synthesizes phosphatidylglycerophosphate (PGP). Sixth, phosphatidylglycerophosphatase and protein-tyrosine phosphatase dephosphorylates PGP to form phosphatidylglycerol (PG). Last, cardiolipin synthase catalyzes the synthesis of cardiolipin by transferring a phosphatidyl group from a second CDP-diacylglycerol to PG. It requires a divalent metal cation cofactor.

References:
PMID 3027100, PMID 3755721, PMID 3015943, PMID 1721057, PMID 16682971, PMID 16141072